374931.10 (emmamglass/PATHGENN), a genome-scale metabolic model of Haemophilus influenzae PittGG: subsystems with one or two reactions
The model file names no subsystems; reactions are grouped by the subsystem or pathway that their identifiers have in BiGG, VMH, KEGG or MetaCyc, so a group may be only a fragment of its pathway.
Identifiers like hiq:CGSHiGG_03370 are KEGG genes, often of other species, which seem to stand in for this genome's matching genes.

Biosynthesis of unsaturated fatty acids
1. rxn07573, EC 1.1.1.-
   3-Oxostearoyl-CoA + NADPH + H+ <-> 3-Hydroxystearoyl-CoA + NADP  (cytosol)
   Genes: hiq:CGSHiGG_03370

Butanoate metabolism
1. RXN-8889, EC 2.8.3.-
   Acetyl-CoA + 4-Hydroxybutanoate <-> Acetate + 4-Hydroxybutyryl-CoA  (cytosol)
   Genes: arf:AR1Y2_2846
2. Butanoyl-CoA:acetate CoA-transferase, EC 2.8.3.8
   Butyryl-CoA + Acetate <-> Butyrate + Acetyl-CoA  (cytosol)
   Genes: hiu:HIB_09050 or hiq:CGSHiGG_07365

base-degraded thiamine salvage
1. 4-amino-5-aminomethyl-2-methylpyrimidine aminohydrolase, EC 3.5.99.2
   NH3 + Toxopyrimidine -> (4-amino-2-methylpyrimidin-5-yl)methanaminium + H2O + H+  (cytosol)
   Genes: hiq:CGSHiGG_04595

Lipoic acid metabolism
1. octanoyl-[acp]:protein N6-octanoyltransferase, EC 2.3.1.181
   Apoprotein + Octanoyl-ACP <-> Protein N6-(octanoyl)lysine + ACP + H+  (cytosol)
   Genes: hiq:CGSHiGG_02620

Sphingolipid metabolism
1. Sulfatide sulfohydrolase, EC 3.1.6.1, 3.1.6.8
   Sulfatide + H2O <-> Sulfate + Cerebroside + H+  (cytosol)
   Genes: agd:FRZ59_08675 or vir:X953_15095
2. Acylneuraminyl hydrolase, EC 3.2.1.18
   Cerebroside + 5-acetamido-3,5-dideoxy-D-glycero-beta-D-galacto-non-2-ulopyranosonate <-> GM4 + H2O  (cytosol)
   Genes: avt:NCTC3438_00966 or fcl:A4G17_07460

Steroid hormone biosynthesis
1. Estrone 3-sulfate sulfohydrolase, EC 3.1.6.1, 3.1.6.2
   Estrone 3-sulfate + H2O -> Estrone + Sulfate + H+  (cytosol)
   Genes: agd:FRZ59_08675 or vir:X953_15095

Inositol phosphate metabolism
1. 1D-myo-Inositol 1-phosphate phosphohydrolase, EC 3.1.3.25
   Inositol 1-phosphate + H2O -> L-Inositol + Phosphate  (cytosol)
   Genes: hiq:CGSHiGG_08250
2. 1D-myo-Inositol 4-phosphate phosphohydrolase, EC 3.1.3.25
   Inositol 4-phosphate + H2O -> Phosphate + L-Inositol  (cytosol)
   Genes: hiq:CGSHiGG_08250

Lysine degradation
1. L-Lysine 2,3-aminomutase, EC 5.4.3.2
   L-Lysine <-> L-beta-Lysine  (cytosol)
   Genes: tgr:Tgr7_1231 or pbs:Plabr_0677
2. Butanoyl-CoA:acetoacetate CoA-transferase, EC 2.8.3.9
   Acetoacetate + Butyryl-CoA <-> Acetoacetyl-CoA + Butyrate  (cytosol)
   Genes: hiu:HIB_09050 or hiq:CGSHiGG_07365

Naphthalene degradation
1. Alcohol:Nad+ Oxidoreductase, EC 1.1.1.1
   (2-Naphthyl)methanol + NAD <-> 2-Naphthaldehyde + NADH + H+  (cytosol)
   Genes: hiq:CGSHiGG_03525
2. 1-Hydroxymethylnaphthalene:Nad+ Oxidoreductase, EC 1.1.1.1
   1-Naphthalenemethanol + NAD <-> 1-Naphthaldehyde + NADH + H+  (cytosol)
   Genes: hiq:CGSHiGG_03525

Tyrosine metabolism
1. 3,4-Dihydroxyphenylglycolaldehyde Reductase, EC 1.1.1.1
   3,4-Dihydroxymandelaldehyde + NADH + H+ <-> 3,4-Dihydroxyphenylethyleneglycol + NAD  (cytosol)
   Genes: hiq:CGSHiGG_03525

Retinol metabolism
1. Retinol Dehydrogenase, EC 1.1.1.1, 1.1.1.105
   Retinol + NAD <-> Retinal + NADH + H+  (cytosol)
   Genes: hiq:CGSHiGG_03525

Kdo transfer to lipid IVA III (Chlamydia)
1. Cmp-3-Deoxy-D-Manno-Oct-2-Ulosonate:(Kdo)2-Lipid Iva 3-Deoxy-D-Manno-Oct-2-Ulosonate Transferase [(2->8) Glycosidic Bond-Forming], EC 2.4.99.14
   CMP-KDO + kdo2-lipid iva <-> Kdo3-lipid IVA + CMP + H+  (cytosol)
   Genes: hor:Hore_18890 or hiq:CGSHiGG_06540 or hhl:Halha_2401

Cyanoamino acid metabolism
1. (R)-Prunasin beta-D-glucohydrolase, EC 3.2.1.118
   H2O + (R)-Prunasin <-> Mandelonitrile + ALPHA-D-GLUCOSE  (cytosol)
   Genes: noa:BKM31_32915 or now:GBF35_11770
2. amygdalin beta-glucosidase, EC 3.2.1.117
   (R)-Prunasin + ALPHA-D-GLUCOSE <-> (R)-Amygdalin + H2O  (cytosol)
   Genes: noa:BKM31_32915 or now:GBF35_11770

Phenylpropanoid biosynthesis
1. Beta-D-Glucosyl-2-Coumarinate Glucohydrolase, EC 3.2.1.21
   beta-D-Glucosyl-2-coumarinate + H2O <-> 2-Coumarinate + beta-D-Glucose  (cytosol)
   Genes: noa:BKM31_32915 or now:GBF35_11770

citrate lyase activation
1. Atp:3'-Dephospho-Coa 5-Triphosphoribosyltransferase, EC 2.4.2.52, 2.7.8.25
   ATP + Dephospho-CoA <-> 2'-(5''-triphosphoribosyl)-3'-dephospho-CoA + Adenine  (cytosol)
   Genes: hil:HICON_03060 or hiq:CGSHiGG_02575

superpathway of seleno-compound metabolism
1. O3-Acetyl-L-serine acetate-lyase (adding hydrogen sulfide), EC 2.5.1.47
   Selenide + O-Acetyl-L-serine <-> Selenocysteine + Acetate  (cytosol)
   Genes: hiq:CGSHiGG_09165 or pfla:Pflav_073950 or thap:FNC98_15825

molybdenum cofactor biosynthesis
1. ATP:molybdopterin adenylyltransferase, EC 2.7.7.75
   Molybdopterin + ATP <-> 5'-O-{[({[(5aR,8R,9aR)-2-amino-4-oxo-6-sulfanyl-7-sulfido-3,5,5a,8,9a,10-hexahydro-4H-pyrano[3,2-g]pteridin-8-yl]methoxy}phosphinato)oxy]phosphinato}adenosine + PPi  (cytosol)
   Genes: rpne:NCTC8284_03738 or hit:NTHI0454
2. Adenylyl-Molybdopterin:Molybdate Molybdate Transferase (Amp-Forming), EC 2.10.1.1
   Molybdate + 5'-O-{[({[(5aR,8R,9aR)-2-amino-4-oxo-6-sulfanyl-7-sulfido-3,5,5a,8,9a,10-hexahydro-4H-pyrano[3,2-g]pteridin-8-yl]methoxy}phosphinato)oxy]phosphinato}adenosine + H+ <-> Mo-molybdopterin + H2O + AMP  (cytosol)
   Genes: asr:WL1483_2535 or masw:AM586_22585 or lxl:KDY119_02433 or hiq:CGSHiGG_01125 or iva:Isova_2221 or aai:AARI_04680

superpathway of cytosolic glycolysis (plants), pyruvate dehydrogenase and TCA cycle
1. 2-Oxoglutarate dehydrogenase complex, EC 1.2.1.M9, 1.2.4.2, 1.8.1.4
   NAD + CoA + 2-Oxoglutarate <-> NADH + CO2 + Succinyl-CoA  (cytosol)
   Genes: hiq:CGSHiGG_01995 or hiq:CGSHiGG_02000 or spho:C3E99_02635 or hiq:CGSHiGG_01850

Taurine and hypotaurine metabolism
1. Acetate Kinase (Ec:2.7.2.1), EC 2.7.2.15
   ATP + Acetate <-> Acetylphosphate + ADP  (cytosol)
   Genes: hiq:CGSHiGG_09740
2. Acetyl-Coa:Phosphate Acetyltransferase, EC 2.3.1.8
   Phosphate + Acetyl-CoA <-> CoA + Acetylphosphate  (cytosol)
   Genes: hiq:CGSHiGG_09735

Carbon fixation in photosynthetic organisms
1. Transketolase, Putative, EC 2.2.1.1
   D-fructose-6-phosphate + Glyceraldehyde3-phosphate <-> D-Xylulose5-phosphate + D-Erythrose4-phosphate  (cytosol)
   Genes: hiq:CGSHiGG_08730 or apv:Apar_0129
2. Sedoheptulose 1,7-Bisphosphate D-Glyceraldehyde-3-Phosphate-Lyase, EC 4.1.2.-, 4.1.2.13
   D-Erythrose4-phosphate + Glycerone-phosphate <-> Sedoheptulose 1,7-bisphosphate  (cytosol)
   Genes: hiq:CGSHiGG_05870

Ether lipid metabolism
1. Plasmanylcholine 2-acylhydrolase, EC 3.1.1.4
   1-Radyl-2-acyl-sn-glycero-3-phosphocholine + H2O <-> Carboxylic acid + 1-Alkyl-sn-glycero-3-phosphocholine + H+  (cytosol)
   Genes: sku:Sulku_2659
2. Plasmenylethanolamine 2-acylhydrolase, EC 3.1.1.4
   Plasmenylethanolamine + H2O <-> 1-Alkenylglycerophosphoethanolamine + Carboxylic acid + H+  (cytosol)
   Genes: sku:Sulku_2659

cyanate degradation
1. Carbonic acid hydro-lyase, EC 4.2.1.1
   H+ + H2CO3 <-> H2O + CO2  (cytosol)
   Genes: hin:HI1301

enterobacterial common antigen biosynthesis
1. Udp-N-Acetyl-D-Glucosamine:Undecaprenyl-Phosphate N-Acetyl-D-Glucosamine Phosphotransferase, EC 2.7.8.33
   UDP-N-acetylglucosamine + Undecaprenylphosphate <-> Undecaprenyl diphospho N-acetyl-glucosamine + UMP  (cytosol)
   Genes: gur:Gura_3046 or hit:NTHI2025

ribose phosphorylation
1. D-Ribose Pyranase, EC 5.-.-.-, 5.4.99.-, 5.4.99.62
   Ribose <-> beta-D-Ribofuranose  (cytosol)
   Genes: hiq:CGSHiGG_05765

Biosynthesis of ansamycins
1. 1-deoxy-1-imino-D-erythrose 4-phosphate synthase, EC 2.2.1.1
   Aminofructose 6-phosphate + ribose-5-phosphate <-> Iminoerythrose 4-phosphate + Sedoheptulose7-phosphate  (cytosol)
   Genes: hiq:CGSHiGG_08730 or apv:Apar_0129

Limonene and pinene degradation
1. 4-isopropenyl-7-methyloxepan-2-one lactonohydrolase, EC 3.1.1.83
   (4S,7R)-4-Isopropenyl-7-methyl-2-oxo-oxepanone + H2O -> (3S)-6-Hydroxy-3-isopropenyl-heptanoate + H+  (cytosol)
   Genes: kphy:AOZ06_24390 or lmoi:VV02_08280

Caprolactam degradation
1. epsilon-Caprolactone lactonohydrolase, EC 3.1.1.-, 3.1.1.17
   2-Oxepanone + H2O -> 6-Hydroxyhexanoate + H+  (cytosol)
   Genes: kphy:AOZ06_24390 or lmoi:VV02_08280

Xylene degradation
1. 2-Hydroxy-5-Methyl-Cis,Cis-Muconate 2-Oxo-5-Methyl-Cis-Muconate Isomerase, EC 5.3.2.-
   2-Hydroxy-5-methyl-cis,cis-muconate <-> 2-Oxo-5-methyl-cis-muconate  (cytosol)
   Genes: byi:BYI23_B008580

superpathway of (Kdo)2-lipid A biosynthesis
1. D-Arabinose-5-Phosphate Aldose-Ketose-Isomerase, EC 5.3.1.13
   D-Ribulose5-phosphate <-> D-Arabinose5-phosphate  (cytosol)
   Genes: hiq:CGSHiGG_02125

pyruvate fermentation to acetate and lactate I
1. Pyruvate Dehydrogenase, EC 1.2.1.-, 1.2.1.M10, 1.2.4.1
   NAD + CoA + Pyruvate <-> NADH + CO2 + Acetyl-CoA  (cytosol)
   Genes: spho:C3E99_02635 or hiq:CGSHiGG_01845 or hiq:CGSHiGG_01850 or hiq:CGSHiGG_01840

Styrene degradation
1. Acrylamidase, EC 3.5.1.4
   Acrylamide + H2O -> Acrylate + NH3  (cytosol)
   Genes: lagg:B0E33_10030

C5-Branched dibasic acid metabolism
1. Itaconate--CoA ligase (ADP-forming), EC 6.2.1.5
   Itaconate + ATP + CoA <-> Itaconyl-CoA + ADP + Phosphate  (cytosol)
   Genes: hiq:CGSHiGG_09690 or hit:NTHI1368 or hin:HI1197

beta-Alanine metabolism
1. Malonyl-CoA Decarboxylase, EC 4.1.1.9
   H+ + Malonyl-CoA -> CO2 + Acetyl-CoA  (cytosol)
   Genes: sme:SMa0151
2. 3-Hydroxypropionyl-CoA hydro-lyase, EC 4.2.1.116, 4.2.1.17
   3-Hydroxypropanoyl-CoA <-> Acrylyl-CoA + H2O  (cytosol)
   Genes: dex:HWD60_13890

unsaturated, even numbered fatty acid beta-oxidation
1. Atech2, EC 4.2.1.119, 4.2.1.17, 4.2.1.55
   3-Hydroxybutanoyl-CoA <-> H2O + Crotonyl-CoA  (cytosol)
   Genes: dex:HWD60_13890

D-Alanine metabolism
1. ALAR, EC 5.1.1.1
   L-Alanine <-> D-Alanine  (cytosol)
   Genes: hiq:CGSHiGG_00040
2. ALAALAr, EC 6.3.2.4
   2 D-Alanine + ATP -> ADP + Phosphate + H+ + Ala-Ala  (cytosol)
   Genes: hiq:CGSHiGG_09360

Toluene degradation
1. Toluene,NADPH:oxogen oxidoreductase (2-hydroxylating), EC 1.14.13.7
   Toluol + NADPH + O2 + H+ -> o-Cresol + H2O + NADP  (cytosol)
   Genes: aql:BXU06_12775
2. o-Cresol,NADPH:oxogen oxidoreductase (2-hydroxylating), EC 1.14.13.7
   NADPH + O2 + H+ + o-Cresol -> 3-Methylcatechol + H2O + NADP  (cytosol)
   Genes: aql:BXU06_12775

glycerol degradation V
1. Phosphoenolpyruvate:glycerone phosphotransferase, EC 2.7.1.121
   Glycerone + Phosphoenolpyruvate -> Pyruvate + Glycerone-phosphate  (cytosol)
   Genes: cub:BJK06_17685

Synthesis and degradation of ketone bodies
1. Succinyl-Coa:Acetoacetate Coa-Transferase, EC 2.8.3.5
   Acetoacetate + Succinyl-CoA <-> Succinate + Acetoacetyl-CoA  (cytosol)
   Genes: bfv:C628_06315

assimilatory sulfate reduction II
1. SULFITE-REDUCTASE-FERREDOXIN-RXN, EC 1.8.7.1
   6 Oxidized-ferredoxins + 3 H2O + H2S <-> 6 Reduced-ferredoxins + 6 H+ + Sulfite  (cytosol)

pyoverdine I biosynthesis
1. RXN-11126
   2 N5-formyl-N5-hydroxy-L-ornithine + L-Glutamate + L-Lysine + L-Arginine + 2 L-Serine + L-Tyrosine + 2 L-Threonine + L-2,4-Diaminobutyrate <-> ferribactin + 12 H2O  (cytosol)
2. rxn42091_c
   11 ATP + L-Glutamate + L-Lysine + L-Arginine + 2 L-Serine + L-Tyrosine + 2 L-Threonine + L-2,4-Diaminobutyrate + 2 N5-formyl-N5-hydroxy-L-ornithine <-> H2O + 11 PPi + 11 AMP + 22 H+ + ferribactin  (cytosol)

iron reduction and absorption
1. RXN-9458.ce
   2 Fe2+ [extracellular] <-> 2 Fe2+ [cytosol]

L-methionine biosynthesis IV (archaea)
1. rxn41427_c, EC 2.8.1.m
   3 H+ + H2S + L-Aspartate4-semialdehyde + 2 Reduced-ferredoxins <-> H2O + Homocysteine + 2 Oxidized-ferredoxins  (cytosol)

L-lysine biosynthesis I
1. Dihydrodipicolinic Acid Synthase, EC 4.2.1.52
   Pyruvate + L-Aspartate4-semialdehyde -> 2 H2O + H+ + Dihydrodipicolinate  (cytosol)

hydrogen production I
1. bifurcating [FeFe] hydrogenase, EC 1.12.1.4
   NAD + 2 H2 + 2 Oxidized-ferredoxins <-> NADH + 3 H+ + 2 Reduced-ferredoxins  (cytosol)

nitrogen fixation II (flavodoxin)
1. Reduced Flavodoxin:Dinitrogen Oxidoreductase (Atp-Hydrolysing), EC 1.19.6.1
   H2O + ATP + 7 H+ + N2 + 6 Reduced-flavodoxins <-> ADP + Phosphate + 2 NH3 + 6 Oxidized-flavodoxins  (cytosol)

nitrite-dependent anaerobic methane oxidation
1. R09996
   2 NO <-> O2 + N2  (cytosol)